Pantothenate and CoA biosynthesis in Campylobacter jejuni
Subsystem of Campylobacter_jejuni_subsp__jejuni_M129_SEED_model (emmamglass/reconstructor), a genome-scale metabolic model of Campylobacter jejuni. It holds 10 reactions and 7 genes.
The model file names no subsystems; reactions are grouped by the subsystem or pathway that their identifiers have in BiGG, VMH, KEGG or MetaCyc, so a group may be only a fragment of its pathway.

reaction | equation | compartment | EC | gene rule | PMID
ATP:pantothenate 4'-phosphotransferase | ATP + PAN <=> ADP + H+ + 4-phosphopantothenate | cytosol_0 | 2.7.1.33 | fig|1349827.3.peg.380 | -
4 Phosphopantothenate L cysteine ligase | CTP + L-Cysteine + 4-phosphopantothenate => PPi + CMP + 2 H+ + (R)-4'-Phosphopantothenoyl-L-cysteine | cytosol_0 | 6.3.2.5 | fig|1349827.3.peg.790 | -
N-[(R)-4'-Phosphopantothenoyl]-L-cysteine carboxy-lyase | H+ + (R)-4'-Phosphopantothenoyl-L-cysteine => CO2 + Phosphopantetheine | cytosol_0 | 4.1.1.36 | fig|1349827.3.peg.790 and fig|1349827.3.peg.790 | -
ATP:pantetheine-4'-phosphate adenylyltransferase | ATP + Phosphopantetheine <=> PPi + Dephospho-CoA | cytosol_0 | 2.7.7.3 | fig|1349827.3.peg.739 | -
ATP:dephospho-CoA 3'-phosphotransferase | ATP + Dephospho-CoA => ADP + CoA + H+ | cytosol_0 | 2.7.1.24 | fig|1349827.3.peg.1629 | -
4 Phosphopantothenate L cysteine ligase | ATP + L-Cysteine + 4-phosphopantothenate => PPi + AMP + 2 H+ + (R)-4'-Phosphopantothenoyl-L-cysteine | cytosol_0 | 6.3.2.5, 6.3.2.51 | fig|1349827.3.peg.790 | -
2,3-Dihydroxy-3-methylbutanoate:NADP+ oxidoreductase (isomerizing) | H+ + NADPH + ALCTT => 2,3-Dihydroxy-isovalerate + NADP | cytosol_0 | 1.1.1.86 | unknown gene | -
2,3-Dihydroxy-3-methylbutanoate hydro-lyase | 2,3-Dihydroxy-isovalerate => H2O + 3-Methyl-2-oxobutanoate | cytosol_0 | 4.2.1.9 | fig|1349827.3.peg.12 | -
5 10 Methylenetetrahydrofolate 3 methyl 2 oxobutanoate hydroxymethyltransferase | H2O + 3-Methyl-2-oxobutanoate + 5-10-Methylenetetrahydrofolate <=> Tetrahydrofolate + 2-Dehydropantoate | cytosol_0 | 2.1.2.11 | fig|1349827.3.peg.285 or fig|1349827.3.peg.916 | -
CoA:apo-[acyl-carrier-protein] pantetheinephosphotransferase | CoA + apo-ACP => ACP + Adenosine 3-5-bisphosphate | cytosol_0 | 2.7.8.-, 2.7.8.7 | unknown gene | -

Genes: fig|1349827.3.peg.790, fig|1349827.3.peg.12, fig|1349827.3.peg.1629, fig|1349827.3.peg.739, fig|1349827.3.peg.380, fig|1349827.3.peg.285, fig|1349827.3.peg.916